Valine, leucine and isoleucine degradation in an organism or community that the file does not name
Subsystem of Mergem of iYO844 translated to bigg (mergem v1.1.0) (felipeg210303/GEMcompare), a genome-scale metabolic model of an organism or community that the file does not name. It holds 3 reactions and 7 genes.
The model file names no subsystems; reactions are grouped by the subsystem or pathway that their identifiers have in BiGG, VMH, KEGG or MetaCyc, so a group may be only a fragment of its pathway.

1. Hydroxymethylglutaryl CoA synthase (MHGS), EC 2.3.3.10
   aacoa + accoa + h2o -> coa + h + hmgcoa  (cytoplasm)
   Genes: BG10926

2. 2-oxoisovalerate dehydrogenase (acylating; 3-methyl-2-oxopentanoate) (ACOADH1), EC 1.3.99.3
   3mop + coa + nad -> 2mbcoa + co2 + nadh  (cytoplasm)
   Genes: BG10305 or BG10306 or BG10307 or BG11725

3. 2-Methylprop-2-enoyl-CoA (2-Methylbut-2-enoyl-CoA) (ECOAH9ir), EC 4.2.1.17
   2mb2coa + h2o <-> 3hmbcoa  (cytoplasm)
   Genes: BG13457 or BG12331